One subsystem of GCA_002959915.1 (dienerlab/2026_strain_course), a genome-scale metabolic model of an organism or community that the file does not name: 9 reactions and 1 gene.

1. L-Aspartate:2-oxoglutarate aminotransferase, EC 2.6.1.1, 2.6.1.57, 2.6.1.27
   2-Oxoglutarate + L-Aspartate ⇌ L-Glutamate + Oxaloacetate  (cytosol)
   Genes: PPDE01000005_1_135
   KEGG R00355; MetaNetX MNXR96079

2. L-Tryptophan:2-oxoglutarate aminotransferase, EC 2.6.1.1, 2.6.1.57, 2.6.1.27
   2-Oxoglutarate + L-Tryptophan ⇌ L-Glutamate + Indolepyruvate  (cytosol)
   Genes: PPDE01000005_1_135
   KEGG R00684; MetaNetX MNXR104947

3. L-Phenylalanine:2-oxoglutarate aminotransferase, EC 2.6.1.1, 2.6.1.57, 2.6.1.27
   2-Oxoglutarate + L-Phenylalanine ⇌ L-Glutamate + Phenylpyruvate  (cytosol)
   Genes: PPDE01000005_1_135
   MetaNetX MNXR102631

4. L-Tyrosine:2-oxoglutarate aminotransferase, EC 2.6.1.1, 2.6.1.57, 2.6.1.27
   2-Oxoglutarate + L-Tyrosine ⇌ L-Glutamate + p-hydroxyphenylpyruvate  (cytosol)
   Genes: PPDE01000005_1_135
   KEGG R00734; MetaNetX MNXR105000

5. L-Cysteine:2-oxoglutarate aminotransferase, EC 2.6.1.1, 2.6.1.57, 2.6.1.27
   2-Oxoglutarate + L-Cysteine ⇌ L-Glutamate + Mercaptopyruvate  (cytosol)
   Genes: PPDE01000005_1_135
   KEGG R00895, R00896; MetaNetX MNXR96990

6. L-Cysteate:2-oxoglutarate aminotransferase, EC 2.6.1.1, 2.6.1.57, 2.6.1.27
   2-Oxoglutarate + L-Cysteate ⇌ L-Glutamate + 3-Sulfopyruvate  (cytosol)
   Genes: PPDE01000005_1_135
   KEGG R02433; MetaNetX MNXR95161

7. 3-Sulfino-L-alanine:2-oxoglutarate aminotransferase, EC 2.6.1.1, 2.6.1.57, 2.6.1.27
   2-Oxoglutarate + 3-Sulfinoalanine ⇌ L-Glutamate + 3-Sulfinopyruvate  (cytosol)
   Genes: PPDE01000005_1_135
   KEGG R02619; MetaNetX MNXR107620

8. 5-Hydroxy-L-tryptophan:2-oxoglutarate aminotransferase, EC 2.6.1.1, 2.6.1.57, 2.6.1.27
   2-Oxoglutarate + 5-Hydroxy-L-tryptophan ⇌ L-Glutamate + 5-Hydroxyindolepyruvate  (cytosol)
   Genes: PPDE01000005_1_135
   MetaNetX MNXR107675

9. L-erythro-4-Hydroxyglutamate:2-oxoglutarate aminotransferase, EC 2.6.1.1, 2.6.1.57, 2.6.1.27
   2-Oxoglutarate + (2S,4R)-2-amino-4-hydroxypentanedioate ⇌ L-Glutamate + (2R)-2-hydroxy-4-oxopentanedioate  (cytosol)
   Genes: PPDE01000005_1_135

Subsystem: PWY-8017-2